Pathway: Sphingolipid metabolism - Vibrio parahaemolyticus RIMD 2210633
KEGG pathway vpa00600
Organism: Vibrio parahaemolyticus RIMD 2210633 (Prokaryotes > Bacteria > other Gammaproteobacteria > Vibrio)
The steps and any description are KEGG's general ones. This genome's genes are matched to them by orthology.
Class: Metabolism > Lipid metabolism

## Reactions
Digalactosylceramide => Galactosylceramide. Digalactosylceramide + H2O <=> Galactosylceramide + D-Galactose (R04019, EC 3.2.1.22). Catalysed by alpha-galactosidase: VP1163.
Sulfatide => Galactosylceramide. Sulfatide + H2O <=> Galactosylceramide + Sulfate (R04856, EC 3.1.6.1). Catalysed by arylsulfatase: VPA0679, VPA0680, VPA0683.
Gangliotriaosylceramide-II3 sulfate => Lactosylceramide sulfate. Gangliotriaosylceramide-II3 sulfate + H2O <=> Lactosylceramide sulfate + N-Acetyl-D-galactosamine (R12963, EC 3.2.1.52). Catalysed by hexosaminidase: VP0755, VP2486.
Globoside => alpha-D-Galactosyl-(1->4)-beta-D-galactosyl-(1->4)-beta-D-glucosyl-(1<->1)-ceramide. alpha-D-Galactosyl-(1->4)-beta-D-galactosyl-(1->4)-beta-D-glucosyl-(1<->1)-ceramide + N-Acetyl-D-galactosamine <=> Globoside + H2O (R04184, EC 3.2.1.52). Catalysed by hexosaminidase: VP0755, VP2486.
alpha-D-Galactosyl-(1->4)-beta-D-galactosyl-(1->4)-beta-D-glucosyl-(1<->1)-ceramide => Lactosylceramide. alpha-D-Galactosyl-(1->4)-beta-D-galactosyl-(1->4)-beta-D-glucosyl-(1<->1)-ceramide + H2O <=> D-Galactose + Lactosylceramide (R03618, EC 3.2.1.22). Catalysed by alpha-galactosidase: VP1163.
N-Acetyl-D-galactosaminyl-(N-acetylneuraminyl)-D-galactosyl-D-glucosylceramide => GM3. N-Acetyl-D-galactosaminyl-(N-acetylneuraminyl)-D-galactosyl-D-glucosylceramide + H2O <=> GM3 + N-Acetyl-D-galactosamine (R04586, EC 3.2.1.52). Catalysed by hexosaminidase: VP0755, VP2486.
GA2 => Lactosylceramide. GA2 + H2O <=> Lactosylceramide + N-Acetyl-D-galactosamine (R03492, EC 3.2.1.52). Catalysed by hexosaminidase: VP0755, VP2486.
